S1SBMLmodel (Benjamin-Reyes-S/MitoCore-curation-workflow): Phenylalanine degradation
Organism: Homo sapiens
3 reactions and 2 genes.

- Oxygen [cytosol] + Tetrahydrobiopterin [cytosol] + L-Phenylalanine [cytosol] + 0.00219773 prot_pool pseudometabolite for unmeasured proteins [autoPACMEN] -> H2O [cytosol] + Dihydrobiopterin [cytosol] + L-Tyrosine [cytosol]. r0399 Tetrahydrobiopterin + L-Phenylalanine + Oxygen --> Dihydrobiopterin + L-Tyrosine + H2O (EC 1.14.16.1), encoded by PAH.
- H [cytosol] + NADH [cytosol] + Dihydrobiopterin [cytosol] + 6.2422e-06 Pseudo-metabolite of protein ENSG00000151552 [sMOMENT] + 0.000160986 prot_pool pseudometabolite for unmeasured proteins [autoPACMEN] -> NAD [cytosol] + Tetrahydrobiopterin [cytosol]. DHPR Dihydrobiopterin + NADH + H+ --> Tetrahydrobiopterin + NAD+ (EC 1.5.1.34), encoded by QDPR.
- NAD [cytosol] + Tetrahydrobiopterin [cytosol] + 6.2422e-06 Pseudo-metabolite of protein ENSG00000151552 [sMOMENT] + 0.000160986 prot_pool pseudometabolite for unmeasured proteins [autoPACMEN] -> H [cytosol] + NADH [cytosol] + Dihydrobiopterin [cytosol]. DHPR Dihydrobiopterin + NADH + H+ --> Tetrahydrobiopterin + NAD+ (EC 1.5.1.34), encoded by QDPR.

Genes: PAH, QDPR